199.901 (emmamglass/PATHGENN): Alanine, aspartate and glutamate metabolism
Organism: Campylobacter concisus
14 reactions and 21 genes.
The model file names no subsystems; reactions are grouped by the subsystem or pathway that their identifiers have in BiGG, VMH, KEGG or MetaCyc, so a group may be only a fragment of its pathway.
The model names genes by KEGG entries, such as cco:CCC13826_0295. These are probably homologs, not this organism's own genes.

reaction | equation | compartment | EC | gene rule | PMID
rxn24177_c: 2-Oxosuccinamate amidohydrolase | 2-Oxosuccinamate + H2O <-> NH3 + Oxaloacetate | cytosol | 3.5.1.-, 3.5.1.3 | cco:CCC13826_0295 or acib:ACBT_0789 | -
rxn30355_c: 2-oxoglutarate-glutamate aminotransferase | 2-Oxoglutarate + L-Aspartate <-> L-Glutamate + Oxaloacetate | cytosol | 2.6.1.1 | cco:CCC13826_1274 | -
rxn27889_c: GOGAT | NADP + 2 L-Glutamate <-> NADPH + 2-Oxoglutarate + L-Glutamine + H+ | cytosol | 1.4.1.13 | rev:HUE57_11660 or bbay:A4V04_07485 or asac:ATHSA_1627 | -
rxn27887_c: Glutamate Dehydrogenase 2 | H2O + NADP + L-Glutamate <-> NADPH + NH3 + 2-Oxoglutarate + H+ | cytosol | 1.4.1.3, 1.4.1.4 | rev:HUE57_11660 or bbay:A4V04_07485 or cco:CCC13826_1815 or asac:ATHSA_1627 | -
rxn31885_c: 2-Oxoglutaramate amidohydrolase | 2-Oxoglutaramate + H2O <-> NH3 + 2-Oxoglutarate | cytosol | 3.5.1.-, 3.5.1.111, 3.5.1.3 | cco:CCC13826_0295 or acib:ACBT_0789 | -
rxn30680_c: GLUN | H2O + L-Glutamine -> NH3 + L-Glutamate | cytosol | 3.5.1.2, 3.5.1.38, 6.3.5.4 | cco:CCC13826_2127 or cco:CCC13826_0719 or hht:F506_08165 or haxi:HAALTHF_04080n | -
rxn32371_c: Glucosamine--Fructose-6-Phosphate Aminotransferase (Isomerizing) | L-Glutamine + D-fructose-6-phosphate <-> L-Glutamate + D-Glucosamine phosphate | cytosol | 2.6.1.16 | vtu:IX91_00670 or cco:CCC13826_1481 | -
rxn19836_c: Glutamate-Ammonia Ligase | ATP + NH3 + L-Glutamate -> ADP + Phosphate + L-Glutamine + H+ | cytosol | 6.3.1.2 | cco:CCC13826_1446 | -
rxn38046_c: AS | H2O + ATP + L-Aspartate + L-Glutamine -> PPi + AMP + L-Glutamate + 2 H+ + L-Asparagine | cytosol | 6.3.5.4 | cly:Celly_2625 | -
rxn30618_c: ASNN | L-Asparagine + H2O -> NH3 + L-Aspartate | cytosol | 3.5.1.1, 3.5.1.38 | cco:CCC13826_0029 or oan:Oant_0630 or hht:F506_08165 | -
rxn00347_c: L-Aspartate ammonia-lyase | L-Aspartate <-> NH3 + Fumarate | cytosol | 3.5.1.38, 4.3.1.1 | cco:CCC13826_0391 | -
rxn27716_c: 2-(Nomega-L-arginino)succinate arginine-lyase (fumarate-forming) | L-Argininosuccinate <-> L-Arginine + Fumarate | cytosol | 4.3.2.1 | cco:CCC13826_1520 | -
rxn27717_c: ARGSS | Citrulline + ATP + L-Aspartate -> L-Argininosuccinate + PPi + AMP + 2 H+ | cytosol | 6.3.4.5 | cco:CCC13826_1219 | -
rxn00348_c: Aspartate Racemase | L-Aspartate <-> D-Aspartate | cytosol | 5.1.1.13 | cco:CCC13826_1511 | -